A KEGG organism pathway
Organism: Bradyrhizobium sp. C-145 (Prokaryotes > Bacteria > Alphaproteobacteria > Bradyrhizobium)
Derived from the reference map by orthology, which does not show that the pathway is active here.

Reaction sequence 1:
1. Pimeloyl-[acyl-carrier protein] => 8-Amino-7-oxononanoate. Pimeloyl-[acyl-carrier protein] + L-Alanine <=> 8-Amino-7-oxononanoate + Acyl-carrier protein + CO2 (R10124, EC 2.3.1.47). Catalysed by 8-amino-7-oxononanoate synthase: LRP30_30445, LRP30_05985, LRP30_06565.
2. New starting compound: Pimeloyl-CoA => 8-Amino-7-oxononanoate. Pimeloyl-CoA + L-Alanine <=> 8-Amino-7-oxononanoate + CoA + CO2 (R03210, EC 2.3.1.47). Catalysed by 8-amino-7-oxononanoate synthase: LRP30_30445, LRP30_05985, LRP30_06565.
3. 8-Amino-7-oxononanoate => 7,8-Diaminononanoate. S-Adenosyl-L-methionine + 8-Amino-7-oxononanoate <=> S-Adenosyl-4-methylthio-2-oxobutanoate + 7,8-Diaminononanoate (R03231, EC 2.6.1.62). Catalysed by adenosylmethionine---8-amino-7-oxononanoate aminotransferase: LRP30_05995, LRP30_06575.
4. 7,8-Diaminononanoate => Dethiobiotin. ATP + 7,8-Diaminononanoate + CO2 <=> ADP + Orthophosphate + Dethiobiotin (R03182, EC 6.3.3.3). Catalysed by dethiobiotin synthetase: LRP30_33670, bioD (LRP30_05990), bioD (LRP30_06570).
5. Dethiobiotin => Biotin. Dethiobiotin + Sulfur donor + 2 S-Adenosyl-L-methionine + 2 e- + 2 H+ <=> Biotin + 2 L-Methionine + 2 5'-Deoxyadenosine (R01078, EC 2.8.1.6). Catalysed by biotin synthase: bioB (LRP30_05975).

Reaction sequence 2 (genes listed for only part of it):
1. Malonyl-[acyl-carrier protein] => Malonyl-[acp] methyl ester. Reaction R09543. No gene is listed for this step.
2. Malonyl-[acp] methyl ester => 3-Ketoglutaryl-[acp] methyl ester. Malonyl-[acp] methyl ester + Malonyl-[acyl-carrier protein] <=> 3-Ketoglutaryl-[acp] methyl ester + CO2 + Acyl-carrier protein (R10115, EC 2.3.1.179, 2.3.1.41). Catalysed by 3-oxoacyl-[acyl-carrier-protein] synthase I: fabB (LRP30_44180); 3-oxoacyl-[acyl-carrier-protein] synthase II: fabF (LRP30_10570), LRP30_16470, LRP30_16475, fabF (LRP30_17905).
3. 3-Ketoglutaryl-[acp] methyl ester => 3-Hydroxyglutaryl-[acp] methyl ester. 3-Ketoglutaryl-[acp] methyl ester + NADPH + H+ <=> 3-Hydroxyglutaryl-[acp] methyl ester + NADP+ (R10116, EC 1.1.1.100). Catalysed by 3-oxoacyl-[acyl-carrier protein] reductase: LRP30_27550, LRP30_33345, LRP30_33785, LRP30_02725, LRP30_04290, LRP30_38840, LRP30_38845, LRP30_39670, LRP30_11605, LRP30_15295, fabG (LRP30_17895), LRP30_42820.
4. 3-Hydroxyglutaryl-[acp] methyl ester => Enoylglutaryl-[acp] methyl ester. 3-Hydroxyglutaryl-[acp] methyl ester <=> Enoylglutaryl-[acp] methyl ester + H2O (R10117, EC 4.2.1.59). Catalysed by 3-hydroxyacyl-[acyl-carrier-protein] dehydratase: fabZ (LRP30_21895), LRP30_16480.
5. Enoylglutaryl-[acp] methyl ester => Glutaryl-[acp] methyl ester. Enoylglutaryl-[acp] methyl ester + NADPH + H+ <=> Glutaryl-[acp] methyl ester + NADP+ (R10118, EC 1.3.1.10). Catalysed by enoyl-[acyl-carrier protein] reductase I: fabI (LRP30_29705), fabI (LRP30_11165), fabI (LRP30_44175).
6. Glutaryl-[acp] methyl ester => 3-Ketopimeloyl-[acp] methyl ester. Glutaryl-[acp] methyl ester + Malonyl-[acyl-carrier protein] <=> 3-Ketopimeloyl-[acp] methyl ester + CO2 + Acyl-carrier protein (R10119, EC 2.3.1.179, 2.3.1.41). Catalysed by 3-oxoacyl-[acyl-carrier-protein] synthase I: fabB; 3-oxoacyl-[acyl-carrier-protein] synthase II: fabF, LRP30_16470, LRP30_16475.
7. 3-Ketopimeloyl-[acp] methyl ester => 3-Hydroxypimeloyl-[acp] methyl ester. 3-Ketopimeloyl-[acp] methyl ester + NADPH + H+ <=> 3-Hydroxypimeloyl-[acp] methyl ester + NADP+ (R10120, EC 1.1.1.100). Catalysed by 3-oxoacyl-[acyl-carrier protein] reductase: LRP30_27550, LRP30_33345, LRP30_33785, LRP30_02725, LRP30_04290, LRP30_38840, LRP30_38845, LRP30_39670, LRP30_11605, LRP30_15295, fabG, LRP30_42820.
8. 3-Hydroxypimeloyl-[acp] methyl ester => Enoylpimeloyl-[acp] methyl ester. 3-Hydroxypimeloyl-[acp] methyl ester <=> Enoylpimeloyl-[acp] methyl ester + H2O (R10121, EC 4.2.1.59). Catalysed by 3-hydroxyacyl-[acyl-carrier-protein] dehydratase: fabZ, LRP30_16480.
9. Enoylpimeloyl-[acp] methyl ester => Pimeloyl-[acyl-carrier protein] methyl ester. Enoylpimeloyl-[acp] methyl ester + NADPH + H+ <=> Pimeloyl-[acyl-carrier protein] methyl ester + NADP+ (R10122, EC 1.3.1.10). Catalysed by enoyl-[acyl-carrier protein] reductase I: fabI.
10. Pimeloyl-[acyl-carrier protein] methyl ester => Pimeloyl-[acyl-carrier protein]. Reaction R09725. No gene is listed for this step.

Further reactions:
- 8-Amino-7-(carboxyamino)nonanoate => Dethiobiotin. 8-Amino-7-(carboxyamino)nonanoate + ATP <=> Dethiobiotin + ADP + Orthophosphate (R12934, EC 6.3.3.3). Catalysed by dethiobiotin synthetase: LRP30_33670, bioD.
- Biotin => Biotinyl-5'-AMP. ATP + Biotin <=> Diphosphate + Biotinyl-5'-AMP (R01074, EC 6.3.4.15). Catalysed by BirA family transcriptional regulator, biotin operon repressor / biotin---[acetyl-CoA-carboxylase] ligase: LRP30_22145.
- Biotinyl-5'-AMP => Holo-[carboxylase]. Biotinyl-5'-AMP + Apo-[carboxylase] <=> AMP + Holo-[carboxylase] (R05145, EC 6.3.4.15). Catalysed by BirA family transcriptional regulator, biotin operon repressor / biotin---[acetyl-CoA-carboxylase] ligase: LRP30_22145.
- Biotin sulfoxide => Biotin. Biotin sulfoxide + NADPH + H+ <=> Biotin + NADP+ + H2O (R10127, EC 1.-.-.-). Catalysed by biotin/methionine sulfoxide reductase: LRP30_28870.

The pathway described above: Biotin metabolism - Bradyrhizobium sp. C-145
KEGG pathway braz00780
Class: Metabolism > Metabolism of cofactors and vitamins

Biotin (vitamin H or vitamin B7) is the essential cofactor of biotin-dependent carboxylases, such as pyruvate carboxylase and acetyl-CoA carboxylase. Mammals cannot synthesize biotin, while in bacteria, fungi, and plants it is synthesized from pimelate thioester through different pathways. In E. coli and many organisms, pimelate thioester is derived from malonyl-ACP. The pathway starts with the methylation to malonyl-ACP methyl ester, followed by the fatty acid chain elongation cycle to form pimeloyl-ACP methyl ester, which is then demethylated to form pimeloyl-ACP. Pimeloyl-ACP is converted to biotin through the final four steps in the biotin bicyclic ring assembly, which are conserved among biotin-producing organisms. In B. subtilis, biotin is derived from pimeloyl-ACP formed by oxidative cleavage of long-chain acyl-ACPs. Some bacteria synthesize biotin from pimeloyl-CoA derived from pimelate. Biotin is covalently attached to biotin-dependent carboxylase by biotin protein ligase, also known as holocarboxylase synthase in mammals, to form an active holocarboxylase. After degradation of the biotinylated carboxylase into biocytin, it is further degraded by biotinidase to release free biotin, which is recycled in holocarboxylase synthesis. Biotin is catabolized by beta-oxidation of the valeric acid side chain or oxidation of sulfur in the heterocyclic ring.

Modules complete in this genome:
- Biotin biosynthesis, pimeloyl-ACP/CoA => biotin (M00123)
